Triacylglycerol Degradation TG(22:0/16:0/20:1(11Z)) (SMP0013915, PW014779)

Organism: Arabidopsis thaliana
Category: Metabolite Pathway / Metabolic

Description:
In higher plants, the primary seed storage reserve is triacylglycerol rather than carbohydrates. Thus, triacylglycerol degradation is an important pathway from which plants obtain energy for growth. First, triacylglycerol lipase, an enzyme localized to the oil body (storage vacuole) membrane, catalyzes the conversion of a triglyceride into a 1,2-diglyceride. Second, the predicted enzyme diglyceride lipase (coloured orange in the image) is theorized to catalyze the conversion of a 1,2-diglyceride iinto a 2-acylglycerol. Third, a 2-acylglycerol is spontaneously converted into a 1-monoglyceride. Fourth, acylhydrolase catalyzes the conversion of a 1-monoglyceride into glycerol. Fifth, glycerol kinase catalyzes the conversion of glycerol into glycerol 3-phosphate. Sixth, glycerol-3-phosphate dehydrogenase (coloured dark green in the image), localized to the mitochondrial inner membrane, catalyzes the conversion of glycerol 3-phosphate into glycerone phosphate.

Proteins:
glycerol kinase (NHO1, Q9M8L4); acylhydrolase (DSEL, O49523); glycerol 3-phosphate transporter (?, Z0Z000); glycerol-3-phosphate dehydrogenase (SDP6, Q9SS48); diglyceride lipase (?, Z0Z000); triacylglycerol lipase (SDP1, Q9LZA6)

Metabolites:
11Z-Eicosenoic acid; Adenosine diphosphate; Adenosine triphosphate; Behenic acid; DG(22:0/16:0/0:0); Glycerol; Glycerol 3-phosphate; Glycerone phosphate; Hydrogen Ion; MG(0:0/16:0/0:0); MG(16:0/0:0/0:0); Palmitic acid; TG(22:0/16:0/20:1(11Z)); Water; an electron-transfer quinone; electron-transfer quinol

Reactions and transport:
1. Water + TG(22:0/16:0/20:1(11Z)) => DG(22:0/16:0/0:0) + Hydrogen Ion + 11Z-Eicosenoic acid; catalyst: triacylglycerol lipase (SDP1); EC 3.1.1.3
2. Water + DG(22:0/16:0/0:0) => Hydrogen Ion + Behenic acid + MG(0:0/16:0/0:0); catalyst: diglyceride lipase (?); EC 3.1.1.34/3.1.1.79
3. MG(0:0/16:0/0:0) => MG(16:0/0:0/0:0); spontaneous
4. Water + MG(16:0/0:0/0:0) => Glycerol + Palmitic acid + Hydrogen Ion; catalyst: acylhydrolase (DSEL); EC 3.1.1.23
5. Glycerol + Adenosine triphosphate <=> Adenosine diphosphate + Hydrogen Ion + Glycerol 3-phosphate; catalyst: glycerol kinase (NHO1); EC 2.7.1.30
6. Transport: Glycerol 3-phosphate [Cytosol] => Glycerol 3-phosphate [Mitochondrial Inner Membrane]; transporter: glycerol 3-phosphate transporter (?)
7. Glycerol 3-phosphate + an electron-transfer quinone => Glycerone phosphate + electron-transfer quinol; catalyst: glycerol-3-phosphate dehydrogenase (SDP6); EC 1.1.5.3

Linked pathways:
diacylglycerol and triacylglycerol biosynthesis via TG(22:0/16:0/20:1(11Z))

References:
PMID 22303259, PMID 21477884, PMID 14756771, PMID 12586344, PMID 11130712, PMID 27862469, PMID 11130713